Phospholipid Biosynthesis CL(10:0/19:1(9Z)/10:0/19:1(9Z)) (SMP0561187)

Organism: [Clostridium] citroniae WAL-17108
Category: Metabolite Pathway / Metabolic
Propagated by homology from SMP0001778

Description
Phospholipids are membrane components in E. coli. The major phospholipids of E. coli are phosphatidylethanolamine, phosphatidylglycerol, and cardiolipin. All phospholipids contain sn-glycerol-3-phosphate esterified with fatty acids at the sn-1 and sn-2 positions. The reaction starts from a glycerone phosphate (dihydroxyacetone phosphate) produced in glycolysis. The glycerone phosphate is transformed into an sn-glycerol 3-phosphate (glycerol 3 phosphate) by NADPH-driven glycerol-3-phosphate dehydrogenase. sn-Glycerol 3-phosphate is transformed to a 1-acyl-sn-glycerol 3-phosphate (lysophosphatidic acid). This can be achieved by an sn-glycerol-3-phosphate acyltransferase that interacts either with a long-chain acyl-CoA or with an acyl-[acp]. The 1-acyl-sn-glycerol 3-phosphate is transformed into a 1,2-diacyl-sn-glycerol 3-phosphate (phosphatidic acid) through a 1-acylglycerol-3-phosphate O-acyltransferase. This compound is then converted into a CPD-diacylglycerol through a CTP phosphatidate cytididyltransferase. CPD-diacylglycerol can be transformed either into an L-1-phosphatidylserine or an L-1-phosphatidylglycerol-phosphate through a phosphatidylserine synthase or a phosphatidylglycerophosphate synthase, respectively. The L-1-phosphatidylserine transforms into L-1-phosphatidylethanolamine through a phosphatidylserine decarboxylase. On the other hand, L-1-phosphatidylglycerol-phosphate gets transformed into an L-1-phosphatidyl-glycerol through a phosphatidylglycerophosphatase. These 2 products combine to produce a cardiolipin and an ethanolamine. The L-1 phosphatidyl-glycerol can also interact with cardiolipin synthase resulting in a glycerol and a cardiolipin.